Eubacterium_hallii_DSM_3353_fna_assembly_RAST_fbamodel_SEED_model (hzauzqy/Exogenous-Nutrients), a genome-scale metabolic model of Anaerobutyricum hallii DSM 3353: subsystems with one or two reactions
The model file names no subsystems; reactions are grouped by the subsystem or pathway that their identifiers have in BiGG, VMH, KEGG or MetaCyc, so a group may be only a fragment of its pathway.

- H+ + NADPH + Acetoacetyl-CoA -> NADP + (S)-3-Hydroxybutyryl-CoA in the cytosol_0. (S)-3-Hydroxybutanoyl-CoA:NADP+ oxidoreductase (EC 1.1.1.157), encoded by COBRAProtein2 [Eubacterium_hallii_DSM_3353.fna_assembly.RAST.CDS.3037].
- H+ + 4-Carboxymuconolactone -> CO2 + 3-oxoadipate-enol-lactone in the cytosol_0. 4-Carboxymuconolactone carboxy-lyase (EC 4.1.1.44), encoded by COBRAProtein634 [Eubacterium_hallii_DSM_3353.fna_assembly.RAST.CDS.671].
Subsystem: Benzoate degradation

- PPi + H2O -> H+ + 2 Phosphate in the cytosol_0. diphosphate phosphohydrolase (EC 3.6.1.1), encoded by COBRAProtein8 [Eubacterium_hallii_DSM_3353.fna_assembly.RAST.CDS.2835].
Subsystem: (aminomethyl)phosphonate degradation

- ATP + Acetate <-> ADP + Acetylphosphate in the cytosol_0. ATP:acetate phosphotransferase (EC 2.7.2.1, 2.7.2.15), encoded by COBRAProtein13 [Eubacterium_hallii_DSM_3353.fna_assembly.RAST.CDS.1054].
- Acetyl-CoA + Phosphate <-> CoA + Acetylphosphate in the cytosol_0. acetyl CoA phosphate acetyltransferase (EC 2.3.1.8), encoded by COBRAProtein65 [Eubacterium_hallii_DSM_3353.fna_assembly.RAST.CDS.1743] or COBRAProtein66 [Eubacterium_hallii_DSM_3353.fna_assembly.RAST.CDS.56].
Subsystem: Taurine and hypotaurine metabolism

- CoA + NAD + Acetaldehyde <-> H+ + Acetyl-CoA + NADH in the cytosol_0. acetaldehyde:NAD+ oxidoreductase (CoA-acetylating) (EC 1.2.1.10), encoded by COBRAProtein21 [Eubacterium_hallii_DSM_3353.fna_assembly.RAST.CDS.920] or COBRAProtein20 [Eubacterium_hallii_DSM_3353.fna_assembly.RAST.CDS.2625].
- 2-Oxoglutarate + L-Phenylalanine <-> L-Glutamate + Phenylpyruvate in the cytosol_0. L-Phenylalanine:2-oxoglutarate aminotransferase (EC 2.6.1.1, 2.6.1.5, 2.6.1.57), encoded by COBRAProtein405 [Eubacterium_hallii_DSM_3353.fna_assembly.RAST.CDS.2011] or COBRAProtein407 [Eubacterium_hallii_DSM_3353.fna_assembly.RAST.CDS.2314] or COBRAProtein221 [Eubacterium_hallii_DSM_3353.fna_assembly.RAST.CDS.1206] or COBRAProtein405 [Eubacterium_hallii_DSM_3353.fna_assembly.RAST.CDS.2011] or COBRAProtein407 [Eubacterium_hallii_DSM_3353.fna_assembly.RAST.CDS.2314] or COBRAProtein406 [Eubacterium_hallii_DSM_3353.fna_assembly.RAST.CDS.2049] or COBRAProtein408 [Eubacterium_hallii_DSM_3353.fna_assembly.RAST.CDS.976].
Subsystem: Phenylalanine metabolism

- 2 Acetyl-CoA -> CoA + Acetoacetyl-CoA in the cytosol_0. Acetyl-CoA:acetyl-CoA C-acetyltransferase (EC 2.3.1.9), encoded by COBRAProtein22 [Eubacterium_hallii_DSM_3353.fna_assembly.RAST.CDS.3035] or COBRAProtein22 [Eubacterium_hallii_DSM_3353.fna_assembly.RAST.CDS.3035].
Subsystem: Fatty Acid Degradation

- Glycerol [cytosol_0] <-> Glycerol [extracellular_0]. glycerol transport in/out via diffusion reversible, encoded by COBRAProtein36 [Eubacterium_hallii_DSM_3353.fna_assembly.RAST.CDS.2098] or COBRAProtein37 [Eubacterium_hallii_DSM_3353.fna_assembly.RAST.CDS.2993].
Subsystem: glycerol degradation I

- Sedoheptulose 1,7-bisphosphate <-> Glycerone-phosphate + D-Erythrose4-phosphate in the cytosol_0. Sedoheptulose 1,7-bisphosphate D-glyceraldehyde-3-phosphate-lyase (EC 4.1.2.-, 4.1.2.13), encoded by COBRAProtein51 [Eubacterium_hallii_DSM_3353.fna_assembly.RAST.CDS.765] or COBRAProtein49 [Eubacterium_hallii_DSM_3353.fna_assembly.RAST.CDS.1186] or COBRAProtein50 [Eubacterium_hallii_DSM_3353.fna_assembly.RAST.CDS.1216].
- D-fructose-6-phosphate + Glyceraldehyde3-phosphate <-> D-Xylulose5-phosphate + D-Erythrose4-phosphate in the cytosol_0. D Fructose 6 phosphate D glyceraldehyde 3 phosphate glycolaldehyde transferase (EC 2.2.1.1), encoded by COBRAProtein121 [Eubacterium_hallii_DSM_3353.fna_assembly.RAST.CDS.3101] or COBRAProtein125 [Eubacterium_hallii_DSM_3353.fna_assembly.RAST.CDS.784] or COBRAProtein123 [Eubacterium_hallii_DSM_3353.fna_assembly.RAST.CDS.759] or COBRAProtein122 [Eubacterium_hallii_DSM_3353.fna_assembly.RAST.CDS.758] or COBRAProtein124 [Eubacterium_hallii_DSM_3353.fna_assembly.RAST.CDS.783] or COBRAProtein120 [Eubacterium_hallii_DSM_3353.fna_assembly.RAST.CDS.3100].
Subsystem: Carbon fixation in photosynthetic organisms

- ADP [cytosol_0] + Phosphate [cytosol_0] + 4 H+ [extracellular_0] <-> 3 H+ [cytosol_0] + ATP [cytosol_0] + H2O [cytosol_0]. F1 ATPase (EC 3.6.3.14, 7.1.2.2), encoded by COBRAProtein77 [Eubacterium_hallii_DSM_3353.fna_assembly.RAST.CDS.809] or COBRAProtein70 [Eubacterium_hallii_DSM_3353.fna_assembly.RAST.CDS.1468] or ((COBRAProtein73 [Eubacterium_hallii_DSM_3353.fna_assembly.RAST.CDS.1472] or COBRAProtein80 [Eubacterium_hallii_DSM_3353.fna_assembly.RAST.CDS.813]) and (COBRAProtein74 [Eubacterium_hallii_DSM_3353.fna_assembly.RAST.CDS.1473] or COBRAProtein81 [Eubacterium_hallii_DSM_3353.fna_assembly.RAST.CDS.814]) and (COBRAProtein75 [Eubacterium_hallii_DSM_3353.fna_assembly.RAST.CDS.1474] or COBRAProtein82 [Eubacterium_hallii_DSM_3353.fna_assembly.RAST.CDS.815]) and (COBRAProtein72 [Eubacterium_hallii_DSM_3353.fna_assembly.RAST.CDS.1471] or COBRAProtein79 [Eubacterium_hallii_DSM_3353.fna_assembly.RAST.CDS.812]) and (COBRAProtein83 [Eubacterium_hallii_DSM_3353.fna_assembly.RAST.CDS.816] or COBRAProtein76 [Eubacterium_hallii_DSM_3353.fna_assembly.RAST.CDS.1475])) or COBRAProtein71 [Eubacterium_hallii_DSM_3353.fna_assembly.RAST.CDS.1469] or COBRAProtein78 [Eubacterium_hallii_DSM_3353.fna_assembly.RAST.CDS.810].
Subsystem: ATP biosynthesis

- H+ + NADH + Ubiquinone-8 -> NAD + Ubiquinol-8 in the cytosol_0. dihydronicotinamide adenine dinucleotide coenzyme Q reductase (EC 1.6.5.2, 1.6.5.3, 1.6.5.9), encoded by COBRAProtein12 [Eubacterium_hallii_DSM_3353.fna_assembly.RAST.CDS.2400] or COBRAProtein11 [Eubacterium_hallii_DSM_3353.fna_assembly.RAST.CDS.1592].
- Ubiquinone-8 + Succinate -> Fumarate + Ubiquinol-8 in the cytosol_0. fumarate reductase complex ie FRD involved in anaerobic respiration repressed in aerobic respiration (EC 1.3.5.1, 1.3.99.1), encoded by COBRAProtein64 [Eubacterium_hallii_DSM_3353.fna_assembly.RAST.CDS.1459] or COBRAProtein63 [Eubacterium_hallii_DSM_3353.fna_assembly.RAST.CDS.1458].
Subsystem: aerobic respiration I (cytochrome c)

- H+ + Succinate + FAD -> Fumarate + FADH2 in the cytosol_0. Succinate:(acceptor) oxidoreductase (EC 1.3.99.1), encoded by COBRAProtein64 [Eubacterium_hallii_DSM_3353.fna_assembly.RAST.CDS.1459] or COBRAProtein63 [Eubacterium_hallii_DSM_3353.fna_assembly.RAST.CDS.1458].
Subsystem: Carbon fixation pathways in prokaryotes

- ATP + Sedoheptulose7-phosphate -> H+ + ADP + Sedoheptulose 1,7-bisphosphate in the cytosol_0. ATP:Sedoheptulose 7-phosphate 1-phosphotransferase (EC 2.7.1.11), encoded by COBRAProtein5 [Eubacterium_hallii_DSM_3353.fna_assembly.RAST.CDS.2245] or COBRAProtein6 [Eubacterium_hallii_DSM_3353.fna_assembly.RAST.CDS.919].
Subsystem: sedoheptulose bisphosphate bypass

- H2O + CO + 2 Oxidized-ferredoxins <-> 3 H+ + CO2 + 2 Reduced-ferredoxins in the cytosol_0. rxn40505_c0 (EC 1.2.7.4), encoded by COBRAProtein135 [Eubacterium_hallii_DSM_3353.fna_assembly.RAST.CDS.3019] or COBRAProtein134 [Eubacterium_hallii_DSM_3353.fna_assembly.RAST.CDS.143].
Subsystem: reductive acetyl coenzyme A pathway I (homoacetogenic bacteria)

- S-Ribosylhomocysteine -> Homocysteine + 4-5-dihydroxy-2-3-pentanedione in the cytosol_0. S ribosylhomocysteine lyase (EC 4.4.1.21), encoded by COBRAProtein194 [Eubacterium_hallii_DSM_3353.fna_assembly.RAST.CDS.525].
Subsystem: S-adenosyl-L-methionine cycle I

- D-Arabinose5-phosphate <-> D-Ribulose5-phosphate in the cytosol_0. D arabinose 5 phosphate aldose ketose isomerase (EC 5.3.1.13), encoded by COBRAProtein237 [Eubacterium_hallii_DSM_3353.fna_assembly.RAST.CDS.1902].
Subsystem: superpathway of (Kdo)2-lipid A biosynthesis

- 2 H+ + Carbamate -> CO2 + NH3 in the cytosol_0. carbamate hydro-lyase (EC 3.5.1.110, 4.2.1.104), encoded by unknown gene.
- H2O + NAD + NH3 <-> 2 H+ + NADH + Hydroxylamine in the cytosol_0. ammonia NAD plus oxidoreductase (EC 1.7.1.10, 1.7.99.1), encoded by COBRAProtein422 [Eubacterium_hallii_DSM_3353.fna_assembly.RAST.CDS.349].
Subsystem: Nitrogen metabolism

- UDP-N-acetyl-D-mannosamine + Undecaprenyl diphospho N-acetyl-glucosamine <-> UDP + N-Acetyl-beta-D-mannosaminyl-1,4-N-acetyl-D- glucosaminyldiphosphoundecaprenol in the cytosol_0. UDP N acetyl D mannosamine N acetyl beta D glucosaminyldiphosphoundecaprenol beta 1 4 N acetylmannosaminyltransferase (EC 2.4.1.187), encoded by COBRAProtein317 [Eubacterium_hallii_DSM_3353.fna_assembly.RAST.CDS.279].
Subsystem: poly(ribitol phosphate) wall teichoic acid biosynthesis I (B. subtilis)

- APS + FADH2 -> 2 H+ + AMP + Sulfite + FAD in the cytosol_0. AMP sulfite acceptor oxidoreductase adenosine 5 phosphosulfate forming (EC 1.8.99.2), encoded by COBRAProtein338 [Eubacterium_hallii_DSM_3353.fna_assembly.RAST.CDS.86] and COBRAProtein339 [Eubacterium_hallii_DSM_3353.fna_assembly.RAST.CDS.87].
- trdrd + 3-phosphoadenylylsulfate -> H+ + trdox + Sulfite + Adenosine 3-5-bisphosphate in the cytosol_0. adenosine 3 5 bisphosphate sulfite oxidized thioredoxin oxidoreductase 3 phosphoadenosine 5 phosphosulfate forming (EC 1.8.4.8), encoded by COBRAProtein620 [Eubacterium_hallii_DSM_3353.fna_assembly.RAST.CDS.112] or COBRAProtein622 [Eubacterium_hallii_DSM_3353.fna_assembly.RAST.CDS.2398] or COBRAProtein621 [Eubacterium_hallii_DSM_3353.fna_assembly.RAST.CDS.1591] or COBRAProtein623 [Eubacterium_hallii_DSM_3353.fna_assembly.RAST.CDS.2476] or COBRAProtein624 [Eubacterium_hallii_DSM_3353.fna_assembly.RAST.CDS.80].
Subsystem: Sulfur metabolism

- Pyruvate + L-Aspartate4-semialdehyde -> H+ + 2 H2O + Dihydrodipicolinate in the cytosol_0. L Aspartate 4 semialdehyde hydro lyase adding pyruvate and cyclizing (EC 4.2.1.52), encoded by COBRAProtein340 [Eubacterium_hallii_DSM_3353.fna_assembly.RAST.CDS.454].
Subsystem: L-lysine biosynthesis I

- ATP + BIOT -> PPi + Biotinyl-5-AMP in the cytosol_0. Biotin:CoA ligase (AMP-forming) (EC 6.2.1.11, 6.3.4.10, 6.3.4.11), encoded by COBRAProtein262 [Eubacterium_hallii_DSM_3353.fna_assembly.RAST.CDS.1951].
- Biotinyl-5-AMP + Apo-[carboxylase] <-> H+ + AMP + Holo-[carboxylase] in the cytosol_0. Biotinyl-5'-AMP:apo-[carboxylase] ligase (AMP-forming) (EC 6.3.4.10, 6.3.4.11, 6.3.4.15), encoded by COBRAProtein262 [Eubacterium_hallii_DSM_3353.fna_assembly.RAST.CDS.1951].
Subsystem: Biotin metabolism

- H2O + GTP -> H+ + Formate + 7,8-Dihydroneopterin 3'-triphosphate in the cytosol_0. GTP 7,8-8,9-dihydrolase (EC 3.5.4.16), encoded by COBRAProtein308 [Eubacterium_hallii_DSM_3353.fna_assembly.RAST.CDS.2995].
- Farnesylfarnesylgeraniol + 1-4-Dihydroxy-2-naphthoate -> PPi + CO2 + 2-Demethylmenaquinol 8 in the cytosol_0. 1,4-dihydroxy-2-naphthoate octaprenyltransferase (EC 2.5.1.74), encoded by unknown gene.
Subsystem: superpathway of chorismate metabolism

- 2-Oxo-6-aminocaproate -> H+ + H2O + delta1-Piperideine-2-carboxylate in the cytosol_0. 6-Amino-2-oxohexanoate cyclation, encoded by unknown gene.
Subsystem: Lysine degradation

- Isopentenyldiphosphate + Farnesyldiphosphate -> PPi + H+ + trans,trans,cis-Geranylgeranyl diphosphate in the cytosol_0. Farnesyl diphosphate Isopentenyl diphosphate farnesyl cistransferase (EC 2.5.1.-), encoded by COBRAProtein527 [Eubacterium_hallii_DSM_3353.fna_assembly.RAST.CDS.1925].
Subsystem: rubber biosynthesis

- Phosphoenolpyruvate + Glycerone <-> Glycerone-phosphate + Pyruvate in the cytosol_0. Phosphoenolpyruvate:glycerone phosphotransferase (EC 2.7.1.121), encoded by COBRAProtein548 [Eubacterium_hallii_DSM_3353.fna_assembly.RAST.CDS.2570] or COBRAProtein545 [Eubacterium_hallii_DSM_3353.fna_assembly.RAST.CDS.1760] or COBRAProtein547 [Eubacterium_hallii_DSM_3353.fna_assembly.RAST.CDS.2569] or COBRAProtein543 [Eubacterium_hallii_DSM_3353.fna_assembly.RAST.CDS.1758] or COBRAProtein110 [Eubacterium_hallii_DSM_3353.fna_assembly.RAST.CDS.1262] or COBRAProtein113 [Eubacterium_hallii_DSM_3353.fna_assembly.RAST.CDS.931] or COBRAProtein548 [Eubacterium_hallii_DSM_3353.fna_assembly.RAST.CDS.2570] or COBRAProtein545 [Eubacterium_hallii_DSM_3353.fna_assembly.RAST.CDS.1760] or COBRAProtein546 [Eubacterium_hallii_DSM_3353.fna_assembly.RAST.CDS.2568] or COBRAProtein544 [Eubacterium_hallii_DSM_3353.fna_assembly.RAST.CDS.1759].
Subsystem: glycerol degradation V

- L-Alanine <-> D-Alanine in the cytosol_0. alanine racemase (EC 5.1.1.1), encoded by COBRAProtein572 [Eubacterium_hallii_DSM_3353.fna_assembly.RAST.CDS.2588].
- ATP + 2 D-Alanine -> H+ + ADP + Phosphate + Ala-Ala in the cytosol_0. D-AlanineD-Alanine ligase (ADP-forming) (EC 6.3.2.4), encoded by COBRAProtein654 [Eubacterium_hallii_DSM_3353.fna_assembly.RAST.CDS.767].
Subsystem: D-Alanine metabolism

- CoA + ATP + Acetoacetate -> PPi + H+ + AMP + Acetoacetyl-CoA in the cytosol_0. Acetoacetate:CoA ligase (AMP-forming) (EC 6.2.1.16), encoded by COBRAProtein163 [Eubacterium_hallii_DSM_3353.fna_assembly.RAST.CDS.2818] or COBRAProtein162 [Eubacterium_hallii_DSM_3353.fna_assembly.RAST.CDS.2012] or COBRAProtein161 [Eubacterium_hallii_DSM_3353.fna_assembly.RAST.CDS.1178].
Subsystem: Butanoate metabolism

- 2-Amino-3-carboxymuconate semialdehyde -> H2O + Quinolinate in the cytosol_0. rxn02989, encoded by unknown gene.
Subsystem: Tryptophan metabolism

- Isopentenyldiphosphate + Geranylgeranyl diphosphate -> PPi + H+ + pendp in the cytosol_0. geranylgeranyl diphosphate isopentenyl diphosphate transtransferase (EC 2.5.1.81), encoded by COBRAProtein341 [Eubacterium_hallii_DSM_3353.fna_assembly.RAST.CDS.1465].
Subsystem: ophiobolin F biosynthesis

- ATP + H2O + Selenide -> 2 H+ + AMP + Phosphate + Selenophosphate in the cytosol_0. ATP:selenide, water phosphotransferase (EC 2.7.9.3), encoded by COBRAProtein632 [Eubacterium_hallii_DSM_3353.fna_assembly.RAST.CDS.2364].
Subsystem: Selenocompound metabolism

- H+ + L-Aspartate -> CO2 + beta-Alanine in the cytosol_0. L aspartate 1 carboxy lyase beta alanine forming (EC 4.1.1.11, 4.1.1.15), encoded by COBRAProtein643 [Eubacterium_hallii_DSM_3353.fna_assembly.RAST.CDS.950].
- ATP + beta-Alanine + Pantoate -> PPi + 2 H+ + AMP + PAN in the cytosol_0. Pantoate beta alanine ligase AMP forming (EC 6.3.2.1), encoded by COBRAProtein694 [Eubacterium_hallii_DSM_3353.fna_assembly.RAST.CDS.949].
Subsystem: beta-Alanine metabolism

- CoA + ATP + ocdca -> PPi + H+ + AMP + strcoa in the cytosol_0. acyl coenzyme A ligase (EC 6.2.1.3), encoded by COBRAProtein163 [Eubacterium_hallii_DSM_3353.fna_assembly.RAST.CDS.2818] or COBRAProtein162 [Eubacterium_hallii_DSM_3353.fna_assembly.RAST.CDS.2012] or COBRAProtein161 [Eubacterium_hallii_DSM_3353.fna_assembly.RAST.CDS.1178].
- CoA + ATP + Myristic acid -> PPi + H+ + AMP + Myristoyl-CoA in the cytosol_0. acyl coenzyme A ligase (EC 6.2.1.3), encoded by COBRAProtein161 [Eubacterium_hallii_DSM_3353.fna_assembly.RAST.CDS.1178] or COBRAProtein163 [Eubacterium_hallii_DSM_3353.fna_assembly.RAST.CDS.2818] or COBRAProtein162 [Eubacterium_hallii_DSM_3353.fna_assembly.RAST.CDS.2012].
Subsystem: long-chain fatty acid activation

- H+ + UDP-N-acetylglucosamine + HMA -> ACP + UDP-3-O-(beta-hydroxymyristoyl)-N-acetylglucosamine in the cytosol_0. 3 Hydroxytetradecanoly acyl carrier protein UDP N acetyl glucosamine 3 O 3 hydroxytetradecanoyltransferase (EC 2.3.1.129), encoded by COBRAProtein259 [Eubacterium_hallii_DSM_3353.fna_assembly.RAST.CDS.2107] or COBRAProtein260 [Eubacterium_hallii_DSM_3353.fna_assembly.RAST.CDS.956].
Subsystem: Lipopolysaccharide biosynthesis

- ATP + ACP + Decanoate -> PPi + H+ + AMP + Decanoyl-ACP in the cytosol_0. acyl-[acyl-carrier-protein] synthetase  (n-C10:0) (EC 6.2.1.20), encoded by COBRAProtein260 [Eubacterium_hallii_DSM_3353.fna_assembly.RAST.CDS.956] or COBRAProtein259 [Eubacterium_hallii_DSM_3353.fna_assembly.RAST.CDS.2107].
Subsystem: 9-decynoate biosynthesis

- 2-Oxoglutarate + dTDP-4-amino-4,6-dideoxy-D-galactose <-> L-Glutamate + dTDP-4-oxo-6-deoxy-D-glucose in the cytosol_0. dTDP-4-amino-4,6-dideoxy-D-galactose:2-oxoglutarate aminotransferase (EC 2.6.1.-, 2.6.1.33, 2.6.1.59), encoded by COBRAProtein703 [Eubacterium_hallii_DSM_3353.fna_assembly.RAST.CDS.1159].
- UDP-N-acetylglucosamine + Undecaprenylphosphate -> UMP + Undecaprenyl diphospho N-acetyl-glucosamine in the cytosol_0. UDP N acetyl D glucosamine undecaprenyl phosphate N acetyl D glucosamine phosphotransferase (EC 2.7.8.33), encoded by unknown gene.
Subsystem: enterobacterial common antigen biosynthesis

- CoA + NAD + Propanal <-> H+ + NADH + Propionyl-CoA in the cytosol_0. propanal NAD plus oxidoreductase CoA acylating (EC 1.2.1.-, 1.2.1.87), encoded by COBRAProtein707 [Eubacterium_hallii_DSM_3353.fna_assembly.RAST.CDS.2612].
Subsystem: Xylene degradation

- 2 H+ + 4-Amino-2-methyl-5-diphosphomethylpyrimidine + (2R,5Z)-4-methyl-5-[2-(phosphonatooxy)ethylidene]-2,5-dihydro-1,3-thiazole-2-carboxylate -> PPi + CO2 + Thiamine phosphate in the cytosol_0. thiamin phosphate synthase (EC 2.5.1.3), encoded by COBRAProtein241 [Eubacterium_hallii_DSM_3353.fna_assembly.RAST.CDS.590].
Subsystem: thiamine diphosphate biosynthesis I (E. coli)

- PPi + Adenylated-ThiS-Proteins -> ATP + C-terminal Gly-Gly residue in the cytosol_0. ATP:[ThiS] adenylyltransferase (EC 2.7.7.73, 2.7.7.M15), encoded by COBRAProtein718 [Eubacterium_hallii_DSM_3353.fna_assembly.RAST.CDS.78].
- H+ + 2 H2O + (2R,5Z)-4-methyl-5-[2-(phosphonatooxy)ethylidene]-2,5-dihydro-1,3-thiazole-2-carboxylate + C-terminal Gly-Gly residue -> 1-deoxy-D-xylulose5-phosphate + Iminoglycine + C-terminal Gly-NH-CH(2)-C(O)SH residue in the cytosol_0. thiazole synthase (EC 2.8.1.10), encoded by COBRAProtein714 [Eubacterium_hallii_DSM_3353.fna_assembly.RAST.CDS.1859].
Subsystem: thiazole biosynthesis II (aerobic bacteria)

- H2O2 + 2-Oxo-6-aminocaproate -> CO2 + H2O + 5-Aminopentanoate in the cytosol_0. RXN-8243, encoded by unknown gene.
Subsystem: L-lysine degradation VII

- NADPH + S-Adenosyl-L-methionine + L-Tyrosine <-> NADP + L-Methionine + 5'-Deoxyadenosine + Iminoglycine + p-Cresol in the cytosol_0. rxn42709_c0 (EC 4.1.99.19), encoded by COBRAProtein715 [Eubacterium_hallii_DSM_3353.fna_assembly.RAST.CDS.1860].
Subsystem: thiazole biosynthesis I (facultative anaerobic bacteria)

- H2O + 1-Hydroxy-2-methyl-2-butenyl 4-diphosphate + Oxidized-flavodoxins <-> 2 H+ + 2-C-methyl-D-erythritol2-4-cyclodiphosphate + Reduced-flavodoxins in the cytosol_0. rxn43581_c0 (EC 1.17.7.3), encoded by COBRAProtein719 [Eubacterium_hallii_DSM_3353.fna_assembly.RAST.CDS.1929].
Subsystem: methylerythritol phosphate pathway I

- Phosphate + Maltotetraose -> Glucose-1-phosphate + Amylotriose in the cytosol_0. maltodextrin phosphorylase (EC 2.4.1.1), encoded by COBRAProtein248 [Eubacterium_hallii_DSM_3353.fna_assembly.RAST.CDS.2630] or COBRAProtein249 [Eubacterium_hallii_DSM_3353.fna_assembly.RAST.CDS.3090].
Subsystem: glycogen degradation I

- H+ + NAD + 2 Fe2+ <-> NADH + 2 fe3 in the cytosol_0. Fe2 plus NAD plus oxidoreductase (EC 1.16.1.7), encoded by unknown gene.
Subsystem: iron reduction and absorption